Model Exported from COBRA Toolbox (emilpaulitz/PCM): MetaCyc:1,4-dihydroxy-2-naphthoate biosynthesis II (plants)
Organism: an organism or community that the file does not name
6 reactions and 3 genes.

reaction | equation | compartment | EC | gene rule | PMID
4-(2-carboxyphenyl)-4-oxobutanoyl-CoA dehydratase (cyclizing) | 2-Succinylbenzoyl-CoA → H2O, water + 1,4-Dihydroxy-2-naphthoyl-CoA | chloroplast | 4.1.3.36 | - | -
1,4-dihydroxy-2-naphthoyl-CoA hydrolase | H2O, water + 1,4-Dihydroxy-2-naphthoyl-CoA ⇌ CoA + 4 H+, proton + 1,4-Dihydroxy-2-naphthoate | chloroplast | 3.1.2.28 | - | -
chorismate hydroxymutase | 2 H+, proton + Chorismate ⇌ Isochorismate | chloroplast | 5.4.4.2 | At1g18870 or At1g74710 | -
2-succinyl-5-enolpyruvyl-6-hydroxy-3-cyclohexene-1-carboxylate synthase | alpha-Ketoglutarate, 2-Oxoglutarate + 2 H+, proton + Isochorismate → CO2, carbon dioxide + 2-Succinyl-5-enolpyruvyl-6-hydroxy-3-cyclohexene-1-carboxylate | chloroplast | 2.2.1.9 | At1g68890/At1g68900 | -
2-succinyl-6-hydroxy-2,4-cyclohexadiene-1-carboxylate synthase | 2-Succinyl-5-enolpyruvyl-6-hydroxy-3-cyclohexene-1-carboxylate → Pyruvate + H+, proton + (1R,6R)-6-Hydroxy-2-succinylcyclohexa-2,4-diene-1-carboxylate | chloroplast | 4.2.99.20 | At1g68890/At1g68900 | -
(1R,6R)-6-hydroxy-2-succinylcyclohexa-2,4-diene-1-carboxylate hydrolyase (2-succinylbenzoate-forming) | (1R,6R)-6-Hydroxy-2-succinylcyclohexa-2,4-diene-1-carboxylate → H2O, water + 2-Succinylbenzoate | chloroplast | 4.2.1.113 | At1g68890/At1g68900 | -

Genes: At1g18870, At1g74710, At1g68890/At1g68900